Transport, Inner Membrane in an organism or community that the file does not name
Subsystem of NL_bin_10_pep (JianfengLiu1/Biohydrogen_GEMs_iMeta), a genome-scale metabolic model of an organism or community that the file does not name. It holds 79 reactions and 12 genes.
The model file names no subsystems; reactions are grouped by the subsystem or pathway that their identifiers have in BiGG, VMH, KEGG or MetaCyc, so a group may be only a fragment of its pathway.

- 1,2-Diacyl-sn-glycerol (ditetradecanoyl, n-C14:0) [periplasm] => 1,2-Diacyl-sn-glycerol (ditetradecanoyl, n-C14:0) [cytosol]. 1,2 diacylglycerol transport via flipping (periplasm to cytoplasm, n-C14:0), no gene assigned.
- 2-Acyl-sn-glycero-3-phosphoethanolamine (n-C12:0) [periplasm] => 2-Acyl-sn-glycero-3-phosphoethanolamine (n-C12:0) [cytosol]. 2-Acyl-sn-glycero-3-phosphoethanolamine (n-C12:0) transporter via facilitated diffusion (periplasm), no gene assigned.
- 2-Acyl-sn-glycero-3-phosphoethanolamine (n-C14:0) [periplasm] => 2-Acyl-sn-glycero-3-phosphoethanolamine (n-C14:0) [cytosol]. 2-Acyl-sn-glycero-3-phosphoethanolamine (n-C14:0) transporter via facilitated diffusion (periplasm), no gene assigned.
- 2-Acyl-sn-glycero-3-phosphoethanolamine (n-C14:1) [periplasm] => 2-Acyl-sn-glycero-3-phosphoethanolamine (n-C14:1) [cytosol]. 2-Acyl-sn-glycero-3-phosphoethanolamine (n-C14:1) transporter via facilitated diffusion (periplasm), no gene assigned.
- 2-Acyl-sn-glycero-3-phosphoethanolamine (n-C16:0) [periplasm] => 2-Acyl-sn-glycero-3-phosphoethanolamine (n-C16:0) [cytosol]. 2-Acyl-sn-glycero-3-phosphoethanolamine (n-C16:0) transporter via facilitated diffusion (periplasm), no gene assigned.
- 2-Acyl-sn-glycero-3-phosphoethanolamine (n-C16:1) [periplasm] => 2-Acyl-sn-glycero-3-phosphoethanolamine (n-C16:1) [cytosol]. 2-Acyl-sn-glycero-3-phosphoethanolamine (n-C16:1) transporter via facilitated diffusion (periplasm), no gene assigned.
- 2-Acyl-sn-glycero-3-phosphoethanolamine (n-C18:0) [periplasm] => 2-Acyl-sn-glycero-3-phosphoethanolamine (n-C18:0) [cytosol]. 2-Acyl-sn-glycero-3-phosphoethanolamine (n-C18:0) transporter via facilitated diffusion (periplasm), no gene assigned.
- 2-Acyl-sn-glycero-3-phosphoethanolamine (n-C18:1) [periplasm] => 2-Acyl-sn-glycero-3-phosphoethanolamine (n-C18:1) [cytosol]. 2-Acyl-sn-glycero-3-phosphoethanolamine (n-C18:1) transporter via facilitated diffusion (periplasm), no gene assigned.
- 2-Acyl-sn-glycero-3-phosphoglycerol (n-C12:0) [periplasm] => 2-Acyl-sn-glycero-3-phosphoglycerol (n-C12:0) [cytosol]. 2-Acyl-sn-glycero-3-phosphoglycerol (n-C12:0) transporter via facilitated diffusion (periplasm), no gene assigned.
- 2-Acyl-sn-glycero-3-phosphoglycerol (n-C14:0) [periplasm] => 2-Acyl-sn-glycero-3-phosphoglycerol (n-C14:0) [cytosol]. 2-Acyl-sn-glycero-3-phosphoglycerol (n-C14:0) transporter via facilitated diffusion (periplasm), no gene assigned.
- 2-Acyl-sn-glycero-3-phosphoglycerol (n-C14:1) [periplasm] => 2-Acyl-sn-glycero-3-phosphoglycerol (n-C14:1) [cytosol]. 2-Acyl-sn-glycero-3-phosphoglycerol (n-C14:1) transporter via facilitated diffusion (periplasm), no gene assigned.
- 2-Acyl-sn-glycero-3-phosphoglycerol (n-C16:0) [periplasm] => 2-Acyl-sn-glycero-3-phosphoglycerol (n-C16:0) [cytosol]. 2-Acyl-sn-glycero-3-phosphoglycerol (n-C16:0) transporter via facilitated diffusion (periplasm), no gene assigned.
- 2-Acyl-sn-glycero-3-phosphoglycerol (n-C16:1) [periplasm] => 2-Acyl-sn-glycero-3-phosphoglycerol (n-C16:1) [cytosol]. 2-Acyl-sn-glycero-3-phosphoglycerol (n-C16:1) transporter via facilitated diffusion (periplasm), no gene assigned.
- 2-Acyl-sn-glycero-3-phosphoglycerol (n-C18:0) [periplasm] => 2-Acyl-sn-glycero-3-phosphoglycerol (n-C18:0) [cytosol]. 2-Acyl-sn-glycero-3-phosphoglycerol (n-C18:0) transporter via facilitated diffusion (periplasm), no gene assigned.
- 2-Acyl-sn-glycero-3-phosphoglycerol (n-C18:1) [periplasm] => 2-Acyl-sn-glycero-3-phosphoglycerol (n-C18:1) [cytosol]. 2-Acyl-sn-glycero-3-phosphoglycerol (n-C18:1) transporter via facilitated diffusion (periplasm), no gene assigned.
- 2-Oxobutanoate [periplasm] + H+ [periplasm] => 2-Oxobutanoate [cytosol] + H+ [cytosol]. 2-oxobutanoate transport out via proton symport (periplasm), no gene assigned.
- Acetaldehyde [periplasm] <=> Acetaldehyde [cytosol]. Acetaldehyde reversible transport (periplasm), spontaneous (no gene).
- N-Acetylmuramate [periplasm] + Phosphoenolpyruvate [cytosol] => N-acetylmuramate 6-phosphate [cytosol] + Pyruvate [cytosol]. N-acetylmuramate transport via PEP:Pyr PTS (periplasm), no gene assigned.
- Acetate [periplasm] + Sodium [periplasm] => Acetate [cytosol] + Sodium [cytosol]. Na+/Acetate symport (periplasm), no gene assigned.
- L-Aspartate [periplasm] + H+ [periplasm] => L-Aspartate [cytosol] + H+ [cytosol]. L-aspartate transport in via proton symport (periplasm), encoded by NL_bin_10_GM000042.
- Butyrate (n-C4:0) [periplasm] + H+ [periplasm] => Butyrate (n-C4:0) [cytosol] + H+ [cytosol]. Butyrate transport via proton symport, reversible (periplasm), no gene assigned.
- Benzaldehyde [periplasm] + H+ [periplasm] => Benzaldehyde [cytosol] + H+ [cytosol]. Benzaldehyde transport in via proton symport (periplasm), no gene assigned.
- Benzoate [periplasm] + 2 H+ [periplasm] => Benzoate [cytosol] + 2 H+ [cytosol]. Benzoate transport in via proton symport  2H, no gene assigned.
- Cadmium [cytosol] + H+ [periplasm] + Potassium [periplasm] => Cadmium [periplasm] + H+ [cytosol] + Potassium [cytosol]. Cadmium (Cd+2) transport out via proton antiport (periplasm), encoded by NL_bin_10_GM001421.
- ATP [cytosol] + Cys Gly [periplasm] + H2O [cytosol] => ADP [cytosol] + Cys Gly [cytosol] + H+ [cytosol] + Phosphate [cytosol]. L-Cysteinylglycine (Cys-Gly) transport via ABC system (periplasm), no gene assigned.
- Chloramphenicol [periplasm] => Chloramphenicol [cytosol]. Chloramphenicol transport via diffusion  periplasm to cytosol, no gene assigned.
- CO2 [periplasm] <=> CO2 [cytosol]. CO2 transporter via diffusion (periplasm), spontaneous (no gene).
- Co2+ [cytosol] + H+ [periplasm] + Potassium [periplasm] => Co2+ [periplasm] + H+ [cytosol] + Potassium [cytosol]. Cobalt transport out via proton antiporter (periplasm), encoded by NL_bin_10_GM001421.
- Carbon monoxide [periplasm] <=> Carbon monoxide [cytosol]. Co transport via diffusion (periplasm to cytosol), spontaneous (no gene).
- D-Alanine [periplasm] + H+ [periplasm] => D-Alanine [cytosol] + H+ [cytosol]. D-alanine transport in via proton symport (periplasm), no gene assigned.
- Ethanol [periplasm] <=> Ethanol [cytosol]. Ethanol reversible transport via diffusion (periplasm), spontaneous (no gene).
- 3-Methylbutanoic acid [periplasm] + ATP [cytosol] + CoA [cytosol] + H+ [periplasm] => AMP [cytosol] + H+ [cytosol] + Isovaleryl-CoA [cytosol] + Diphosphate [cytosol]. Fatty-acid--CoA ligase (isovalerate transport via vectoral Co-A coupling), no gene assigned.
- Fe2+ [cytosol] + H+ [periplasm] + Potassium [periplasm] => Fe2+ [periplasm] + H+ [cytosol] + Potassium [cytosol]. Iron(II) transport out via antiport (periplasm), encoded by NL_bin_10_GM001421.
- Iron (Fe3+) [periplasm] + GTP [cytosol] + H2O [cytosol] => Iron (Fe3+) [cytosol] + GDP [cytosol] + H+ [cytosol] + Phosphate [cytosol]. Iron (III) transport via ABC system (GTP) (periplasm), no gene assigned.
- L-Glutamate [periplasm] + H+ [periplasm] => L-Glutamate [cytosol] + H+ [cytosol]. L-glutamate transport via proton symport, reversible (periplasm), encoded by NL_bin_10_GM000042.
- Glycerol [cytosol] <=> Glycerol [periplasm]. Glycerol transport via channel (periplasm), spontaneous (no gene).
- ATP [cytosol] + Reduced glutathione [cytosol] + H2O [cytosol] => ADP [cytosol] + Reduced glutathione [periplasm] + H+ [cytosol] + Phosphate [cytosol]. Glutathione export via ABC system (cytoplasm to periplasm), encoded by NL_bin_10_GM000494.
- Guanine [periplasm] <=> Guanine [cytosol]. Guanine transport via diffusion (periplasm), no gene assigned.
- H2O [periplasm] <=> H2O [cytosol]. H2O transport via diffusion (periplasm), spontaneous (no gene).
- Hydrogen [periplasm] <=> Hydrogen [cytosol]. Hydrogen transport diffusion (periplasm), encoded by NL_bin_10_GM001434 (can also be spontaneous).
- Hypoxanthine [periplasm] <=> Hypoxanthine [cytosol]. Hypoxanthine transport (periplasm), no gene assigned.
- ATP [cytosol] + H2O [cytosol] + L-Isoleucine [periplasm] => ADP [cytosol] + H+ [cytosol] + L-Isoleucine [cytosol] + Phosphate [cytosol]. L-isoleucine transport via ABC system (periplasm), no gene assigned.
- L-alanine-L-glutamate [periplasm] + H+ [periplasm] => L-alanine-L-glutamate [cytosol] + H+ [cytosol]. L-alanyl-L-glutamate transport in via proton symport (periplasm), no gene assigned.
- 5-Methylcytosine [periplasm] + H+ [periplasm] => 5-Methylcytosine [cytosol] + H+ [cytosol]. Cytosine transport in via proton symport  periplasm, no gene assigned.
- Methanol [periplasm] <=> Methanol [cytosol]. Methanol reversible transport via diffusion (periplasm), spontaneous (no gene).
- Manganese [cytosol] => Manganese [periplasm]. Manganese transport in via permease (no H+), encoded by NL_bin_10_GM000485.
- H+ [periplasm] + Ammonium [cytosol] => H+ [cytosol] + Ammonium [periplasm]. Ammonia transport out via proton antiport, encoded by NL_bin_10_GM001767.
- H+ [periplasm] + Potassium [periplasm] + Nickel [cytosol] => H+ [cytosol] + Potassium [cytosol] + Nickel [periplasm]. Nickel transport out via antiport (periplasm), encoded by NL_bin_10_GM001421.
- Formate [cytosol] + Oxalate [periplasm] <=> Formate [periplasm] + Oxalate [cytosol]. Oxalate:Formate antiporter (periplasm), no gene assigned.
- ATP [cytosol] + H2O [cytosol] + 1,2-didodecanoyl-sn-glycerol 3-phosphate [cytosol] => ADP [cytosol] + H+ [cytosol] + 1,2-didodecanoyl-sn-glycerol 3-phosphate [periplasm] + Phosphate [cytosol]. Phosphatidate transport via ABC system (n-C12:0, periplasm), encoded by NL_bin_10_GM000494 or NL_bin_10_GM000799.
- ATP [cytosol] + H2O [cytosol] + 1,2-ditetradecanoyl-sn-glycerol 3-phosphate [cytosol] => ADP [cytosol] + H+ [cytosol] + 1,2-ditetradecanoyl-sn-glycerol 3-phosphate [periplasm] + Phosphate [cytosol]. Phosphatidate transport via ABC system (n-C14:0, periplasm), encoded by NL_bin_10_GM000494 or NL_bin_10_GM000799.
- ATP [cytosol] + H2O [cytosol] + 1,2-dihexadec-9-enoyl-sn-glycerol 3-phosphate [cytosol] => ADP [cytosol] + H+ [cytosol] + 1,2-dihexadec-9-enoyl-sn-glycerol 3-phosphate [periplasm] + Phosphate [cytosol]. Phosphatidate transport via ABC system (n-C16:1, periplasm), encoded by NL_bin_10_GM000494 or NL_bin_10_GM000799.
- ATP [cytosol] + H2O [cytosol] + Phosphatidylethanolamine (didodecanoyl, n-C12:0) [cytosol] => ADP [cytosol] + H+ [cytosol] + Phosphatidylethanolamine (didodecanoyl, n-C12:0) [periplasm] + Phosphate [cytosol]. Phosphatidylethanolamine transport via ABC system (n-C12:0, periplasm), encoded by NL_bin_10_GM000494 or NL_bin_10_GM000799.
- ATP [cytosol] + H2O [cytosol] + Phosphatidylethanolamine (ditetradecanoyl, n-C14:0) [cytosol] => ADP [cytosol] + H+ [cytosol] + Phosphatidylethanolamine (ditetradecanoyl, n-C14:0) [periplasm] + Phosphate [cytosol]. Phosphatidylethanolamine transport via ABC system (n-C14:0, periplasm), encoded by NL_bin_10_GM000494 or NL_bin_10_GM000799.
- ATP [cytosol] + H2O [cytosol] + Phosphatidylethanolamine (ditetradec-7-enoyl, n-C14:1) [cytosol] => ADP [cytosol] + H+ [cytosol] + Phosphatidylethanolamine (ditetradec-7-enoyl, n-C14:1) [periplasm] + Phosphate [cytosol]. Phosphatidylethanolamine transport via ABC system (n-C14:1, periplasm), encoded by NL_bin_10_GM000494 or NL_bin_10_GM000799.
- ATP [cytosol] + H2O [cytosol] + Phosphatidylethanolamine (dihexadecanoyl, n-C16:0) [cytosol] => ADP [cytosol] + H+ [cytosol] + Phosphatidylethanolamine (dihexadecanoyl, n-C16:0) [periplasm] + Phosphate [cytosol]. Phosphatidylethanolamine transport via ABC system (n-C16:0, periplasm), encoded by NL_bin_10_GM000494 or NL_bin_10_GM000799.
- ATP [cytosol] + H2O [cytosol] + Phosphatidylethanolamine (dihexadec-9enoyl, n-C16:1) [cytosol] => ADP [cytosol] + H+ [cytosol] + Phosphatidylethanolamine (dihexadec-9enoyl, n-C16:1) [periplasm] + Phosphate [cytosol]. Phosphatidylethanolamine transport via ABC system (n-C16:1, periplasm), encoded by NL_bin_10_GM000494 or NL_bin_10_GM000799.
- ATP [cytosol] + H2O [cytosol] + Phosphatidylethanolamine (dioctadecanoyl, n-C18:0) [cytosol] => ADP [cytosol] + H+ [cytosol] + Phosphatidylethanolamine (dioctadecanoyl, n-C18:0) [periplasm] + Phosphate [cytosol]. Phosphatidylethanolamine transport via ABC system (n-C18:0, periplasm), encoded by NL_bin_10_GM000494 or NL_bin_10_GM000799.
- ATP [cytosol] + H2O [cytosol] + Phosphatidylethanolamine (dioctadec-11-enoyl, n-C18:1) [cytosol] => ADP [cytosol] + H+ [cytosol] + Phosphatidylethanolamine (dioctadec-11-enoyl, n-C18:1) [periplasm] + Phosphate [cytosol]. Phosphatidylethanolamine transport via ABC system (n-C18:1, periplasm), encoded by NL_bin_10_GM000494 or NL_bin_10_GM000799.
- ATP [cytosol] + H2O [cytosol] + Phosphatidylglycerol (didodecanoyl, n-C12:0) [cytosol] => ADP [cytosol] + H+ [cytosol] + Phosphatidylglycerol (didodecanoyl, n-C12:0) [periplasm] + Phosphate [cytosol]. Phosphatidylglycerol transport via ABC system (n-C12:0, periplasm), encoded by NL_bin_10_GM000494 or NL_bin_10_GM000799.
- ATP [cytosol] + H2O [cytosol] + Phosphatidylglycerol (ditetradecanoyl, n-C14:0) [cytosol] => ADP [cytosol] + H+ [cytosol] + Phosphatidylglycerol (ditetradecanoyl, n-C14:0) [periplasm] + Phosphate [cytosol]. Phosphatidylglycerol transport via ABC system (n-C14:0, periplasm), encoded by NL_bin_10_GM000494 or NL_bin_10_GM000799.
- ATP [cytosol] + H2O [cytosol] + Phosphatidylglycerol (ditetradec-7-enoyl, n-C14:1) [cytosol] => ADP [cytosol] + H+ [cytosol] + Phosphatidylglycerol (ditetradec-7-enoyl, n-C14:1) [periplasm] + Phosphate [cytosol]. Phosphatidylglycerol transport via ABC system (n-C14:1, periplasm), encoded by NL_bin_10_GM000494 or NL_bin_10_GM000799.
- ATP [cytosol] + H2O [cytosol] + Phosphatidylglycerol (dihexadecanoyl, n-C16:0) [cytosol] => ADP [cytosol] + H+ [cytosol] + Phosphatidylglycerol (dihexadecanoyl, n-C16:0) [periplasm] + Phosphate [cytosol]. Phosphatidylglycerol transport via ABC system (n-C16:0, periplasm), encoded by NL_bin_10_GM000494 or NL_bin_10_GM000799.
- ATP [cytosol] + H2O [cytosol] + Phosphatidylglycerol (dihexadec-9-enoyl, n-C16:1) [cytosol] => ADP [cytosol] + H+ [cytosol] + Phosphatidylglycerol (dihexadec-9-enoyl, n-C16:1) [periplasm] + Phosphate [cytosol]. Phosphatidylglycerol transport via ABC system (n-C16:1, periplasm), encoded by NL_bin_10_GM000494 or NL_bin_10_GM000799.
- ATP [cytosol] + H2O [cytosol] + Phosphatidylglycerol (dioctadecanoyl, n-C18:0) [cytosol] => ADP [cytosol] + H+ [cytosol] + Phosphatidylglycerol (dioctadecanoyl, n-C18:0) [periplasm] + Phosphate [cytosol]. Phosphatidylglycerol transport via ABC system (n-C18:0, periplasm), encoded by NL_bin_10_GM000494 or NL_bin_10_GM000799.
- ATP [cytosol] + H2O [cytosol] + Phosphatidylglycerol (dioctadec-11-enoyl, n-C18:1) [cytosol] => ADP [cytosol] + H+ [cytosol] + Phosphatidylglycerol (dioctadec-11-enoyl, n-C18:1) [periplasm] + Phosphate [cytosol]. Phosphatidylglycerol transport via ABC system (n-C18:1, periplasm), encoded by NL_bin_10_GM000494 or NL_bin_10_GM000799.
- ATP [cytosol] + H2O [cytosol] + Phosphatidylglycerophosphate (didodecanoyl, n-C12:0) [cytosol] => ADP [cytosol] + H+ [cytosol] + Phosphatidylglycerophosphate (didodecanoyl, n-C12:0) [periplasm] + Phosphate [cytosol]. Phosphatidylglycerophosphate transport via ABC system (n-C12:0, periplasm), encoded by NL_bin_10_GM000494 or NL_bin_10_GM000799.
- ATP [cytosol] + H2O [cytosol] + Phosphatidylglycerophosphate (ditetradecanoyl, n-C14:0) [cytosol] => ADP [cytosol] + H+ [cytosol] + Phosphatidylglycerophosphate (ditetradecanoyl, n-C14:0) [periplasm] + Phosphate [cytosol]. Phosphatidylglycerophosphate transport via ABC system (n-C14:0, periplasm), encoded by NL_bin_10_GM000494 or NL_bin_10_GM000799.
- Sodium [periplasm] + Propionate (n-C3:0) [periplasm] => Sodium [cytosol] + Propionate (n-C3:0) [cytosol]. Na+/Propionate symporter (periplasm), no gene assigned.
- H+ [periplasm] + 1-Propanol [periplasm] => H+ [cytosol] + 1-Propanol [cytosol]. Propanol transport in via proton symport (periplasm), no gene assigned.
- ATP [cytosol] + H2O [cytosol] + L-Prolinylglycine [periplasm] => ADP [cytosol] + H+ [cytosol] + Phosphate [cytosol] + L-Prolinylglycine [cytosol]. L-Prolinylglycine (Pro-Gly) transport via ABC system (periplasm), no gene assigned.
- Pseudouridine [periplasm] => Pseudouridine [cytosol]. Pseudouridine transport via permease, encoded by NL_bin_10_GM001493.
- H+ [periplasm] + Pyruvate [periplasm] => H+ [cytosol] + Pyruvate [cytosol]. Pyruvate reversible transport via proton symport (periplasm), no gene assigned.
- 3 Hydroxydodecanoic acid [periplasm] <=> 3 Hydroxydodecanoic acid [cytosol]. R 3 Hydroxy acid transport diffusion C120   periplasm, no gene assigned.
- Sodium [periplasm] + Sulfate [periplasm] => Sodium [cytosol] + Sulfate [cytosol]. Sulfate transport via sodium symport, encoded by NL_bin_10_GM000532.
- 4-Hydroxybenzoate [periplasm] + H+ [periplasm] => 4-Hydroxybenzoate [cytosol] + H+ [cytosol]. UHBZ1t LPAREN pp RPAREN, no gene assigned.
- H+ [periplasm] + Potassium [periplasm] + Zinc [cytosol] => H+ [cytosol] + Potassium [cytosol] + Zinc [periplasm]. Zinc transport out via antiport (periplasm), encoded by NL_bin_10_GM001421.
- ATP [cytosol] + Chromate [periplasm] + H2O [cytosol] => ADP [cytosol] + Chromate [cytosol] + H+ [cytosol] + Phosphate [cytosol]. Chromate transport via ABC system (periplasm), encoded by NL_bin_10_GM000518 or (NL_bin_10_GM000518 and NL_bin_10_GM000795).
- Chromate [cytosol] + H+ [periplasm] => Chromate [periplasm] + H+ [cytosol]. Chromate transport out via proton antiport (cytoplasm to periplasm), encoded by NL_bin_10_GM001308.

Genes: NL_bin_10_GM000042, NL_bin_10_GM001421, NL_bin_10_GM000518, NL_bin_10_GM000795, NL_bin_10_GM001308, NL_bin_10_GM000494, NL_bin_10_GM001434, NL_bin_10_GM000485, NL_bin_10_GM001767, NL_bin_10_GM000799, NL_bin_10_GM001493, NL_bin_10_GM000532